Glycerophospholipid metabolism in Limosilactobacillus reuteri
Subsystem of Lreu_LR3 (Lactobacillus_reuteri_MM41A_GEM), a genome-scale metabolic model of Limosilactobacillus reuteri. It holds 25 reactions and 11 genes.
The model file names no subsystems; reactions are grouped by the subsystem or pathway that their identifiers have in BiGG, VMH, KEGG or MetaCyc, so a group may be only a fragment of its pathway.

- Dodecanoyl-ACP (n-C12:0ACP) + H+ + Phosphate => Acyl carrier protein + Dodecanoly-phosphate (n-C12:0) in the cytosol. Acyl-(acyl carrier protein):phosphate acyltransferase (C12:0), encoded by b1094_missing and DKZ29_03645. MetaNetX MNXR95395.
- H+ + Myristoyl-ACP (n-C14:0ACP) + Phosphate => Acyl carrier protein + Tetradecanoyl-phosphate (n-C14:0) in the cytosol. Acyl-(acyl carrier protein):phosphate acyltransferase (C14:0), encoded by b1094_missing and DKZ29_03645. MetaNetX MNXR95396.
- H+ + Phosphate + Cis-tetradec-7-enoyl-[acyl-carrier protein] (n-C14:1) => Acyl carrier protein + Tetradecanoyl-phosphate (n-C14:1) in the cytosol. Acyl-(acyl carrier protein):phosphate acyltransferase (C14:1), encoded by b1094_missing and DKZ29_03645. MetaNetX MNXR95397.
- H+ + Palmitoyl-ACP (n-C16:0ACP) + Phosphate => Acyl carrier protein + Hexadecanoyl-phosphate (n-C16:0) in the cytosol. Acyl-(acyl carrier protein):phosphate acyltransferase (C16:0), encoded by b1094_missing and DKZ29_03645. MetaNetX MNXR95398.
- H+ + Hexadecanoyl acyl carrier protein + Phosphate => Acyl carrier protein + Hexadecanoyl-phosphate (n-C16:1) in the cytosol. Acyl-(acyl carrier protein):phosphate acyltransferase (C16:1), encoded by b1094_missing and DKZ29_03645. MetaNetX MNXR95399.
- H+ + Octadecanoyl-ACP (n-C18:0ACP) + Phosphate => Acyl carrier protein + Octadecanoyl-phosphate (n-C18:0) in the cytosol. Acyl-(acyl carrier protein):phosphate acyltransferase (C18:0), encoded by b1094_missing and DKZ29_03645. MetaNetX MNXR95400.
- H+ + Cis Octadec 2 enoyl acyl carrier protein + Phosphate => Acyl carrier protein + Octadecanoyl-phosphate (n-C18:1) in the cytosol. Acyl-(acyl carrier protein):phosphate acyltransferase (C18:1), encoded by b1094_missing and DKZ29_03645. MetaNetX MNXR95401.
- Acetol cytosol + H+ + NADH => (R)-Propane-1,2-diol + NAD+ in the cytosol. Aldose reductase (acetol), encoded by DKZ29_03680. MetaNetX MNXR95790.
- 2 S-Adenosyl-L-methionine + Phosphatidylethanolamine (dihexadec-9enoyl, n-C16:1) => 2 S-Adenosyl-L-homocysteine + Cyclopropane phosphatidylethanolamine (dihexadec-9,10-cyclo-anoyl, n-C16:0 cyclo) + 2 H+ in the cytosol. Cyclopropane fatty acid synthase (Phosphatidylethanolamine, n-C16:0) (EC 2.1.1.79), encoded by DKZ29_05195. MetaNetX MNXR96652.
- 2 S-Adenosyl-L-methionine + Phosphatidylglycerol (dihexadec-9-enoyl, n-C16:1) => 2 S-Adenosyl-L-homocysteine + Cyclopropane phosphatidylglycerol (dihexadec-9,10-cyclo-anoyl, n-C16:0 cyclo) + 2 H+ in the cytosol. Cyclopropane fatty acid synthase (Phosphatidylglycerol, n-C16:0) (EC 2.1.1.79), encoded by DKZ29_05195. MetaNetX MNXR96653.
- 2 S-Adenosyl-L-methionine + Phosphatidylethanolamine (dioctadec-11-enoyl, n-C18:1) => 2 S-Adenosyl-L-homocysteine + Cyclopropane phosphatidylethanolamine (dioctadec-11,12-cyclo-anoyl, n-C18:0 cyclo) + 2 H+ in the cytosol. Cyclopropane fatty acid synthase (Phosphatidylethanolamine, n-C18:0) (EC 2.1.1.79), encoded by DKZ29_05195. MetaNetX MNXR96654.
- 2 S-Adenosyl-L-methionine + Phosphatidylglycerol (dioctadec-11-enoyl, n-C18:1) => 2 S-Adenosyl-L-homocysteine + Cyclopropane phosphatidylglycerol (dioctadec-11,12-cyclo-anoyl, n-C18:0 cyclo) + 2 H+ in the cytosol. Cyclopropane fatty acid synthase (Phosphatidylglycerol, n-C18:0) (EC 2.1.1.79), encoded by DKZ29_05195. MetaNetX MNXR96655.
- CTP + H+ + 1,2-didodecanoyl-sn-glycerol 3-phosphate => CDP-1,2-didodecanoylglycerol + Diphosphate in the cytosol. CDP-diacylglycerol synthetase (n-C12:0) (EC 2.7.7.41), encoded by DKZ29_07785. MetaNetX MNXR97154.
- CTP + H+ + 1,2-ditetradecanoyl-sn-glycerol 3-phosphate => CDP-1,2-ditetradecanoylglycerol + Diphosphate in the cytosol. CDP-diacylglycerol synthetase (n-C14:0) (EC 2.7.7.41), encoded by DKZ29_07785. MetaNetX MNXR97155.
- CTP + H+ + 1,2-ditetradec-7-enoyl-sn-glycerol 3-phosphate => CDP-1,2-ditetradec-7-enoylglycerol + Diphosphate in the cytosol. CDP-diacylglycerol synthetase (n-C14:1) (EC 2.7.7.41), encoded by DKZ29_07785. MetaNetX MNXR97156.
- CTP + H+ + 1,2-dihexadecanoyl-sn-glycerol 3-phosphate => CDP-1,2-dihexadecanoylglycerol + Diphosphate in the cytosol. CDP-diacylglycerol synthetase (n-C16:0) (EC 2.7.7.41), encoded by DKZ29_07785. MetaNetX MNXR97157.
- CTP + H+ + 1,2-dihexadec-9-enoyl-sn-glycerol 3-phosphate => CDP-1,2-dihexadec-9-enoylglycerol + Diphosphate in the cytosol. CDP-diacylglycerol synthetase (n-C16:1) (EC 2.7.7.41), encoded by DKZ29_07785. MetaNetX MNXR97159.
- CTP + H+ + 1,2-dioctadecanoyl-sn-glycerol 3-phosphate => CDP-1,2-dioctadecanoylglycerol + Diphosphate in the cytosol. CDP-diacylglycerol synthetase (n-C18:0) (EC 2.7.7.41), encoded by DKZ29_07785. MetaNetX MNXR97160.
- CTP + H+ + 1,2-dioctadec-11-enoyl-sn-glycerol 3-phosphate => CDP-1,2-dioctadec-11-enoylglycerol + Diphosphate in the cytosol. CDP-diacylglycerol synthetase (n-C18:1) (EC 2.7.7.41), encoded by DKZ29_07785. MetaNetX MNXR97161.
- Dihydroxyacetone phosphate + H+ + NADH <=> Glycerol 3-phosphate + NAD+ in the cytosol. Glycerol 3 phosphate dehydrogenase  NAD (EC 1.1.1.8, 1.1.1.94), encoded by DKZ29_02930. Rhea 11092, 11093; KEGG R00842; MetaNetX MNXR99876.
- Sn-Glycero-3-phosphocholine + H2O => Choline + Glycerol 3-phosphate + H+ in the cytosol. Glycerophosphodiester phosphodiesterase (Glycerophosphocholine) (EC 3.1.4.2, 3.1.4.46), encoded by (DKZ29_05365 or LLMG_RS00415_missing) or (lp_2344_missing or lp_1328_missing or DKZ29_05365 or lp_1578_missing). Rhea 16061, 16062; KEGG R01030; MetaNetX MNXR100410.
- Sn-Glycero-3-phosphoethanolamine + H2O => Ethanolamine + Glycerol 3-phosphate + H+ in the cytosol. Glycerophosphodiester phosphodiesterase (Glycerophosphoethanolamine) (EC 3.1.4.2, 3.1.4.46), encoded by (DKZ29_05365 or LLMG_RS00415_missing) or (lp_2344_missing or lp_1328_missing or DKZ29_05365 or lp_1578_missing). Rhea 29319, 29320; KEGG R01470; MetaNetX MNXR100411.
- Glycerophosphoserine + H2O => Glycerol 3-phosphate + H+ + L-Serine in the cytosol. Glycerophosphodiester phosphodiesterase (Glycerophosphoserine) (EC 3.1.4.46), encoded by (DKZ29_05365 or LLMG_RS00415_missing) or (lp_2344_missing or lp_1328_missing or DKZ29_05365 or lp_1578_missing). Rhea 29875, 29876; MetaNetX MNXR100412.
- Glycerophosphoglycerol + H2O => Glycerol 3-phosphate + Glycerol + H+ in the cytosol. Glycerophosphodiester phosphodiesterase (Glycerophosphoglycerol) (EC 3.1.4.46), encoded by (DKZ29_05365 or LLMG_RS00415_missing) or (lp_2344_missing or lp_1328_missing or DKZ29_05365 or lp_1578_missing). MetaNetX MNXR100413.
- Sn-Glycero-3-phospho-1-inositol + H2O => Glycerol 3-phosphate + H+ + Myo-Inositol in the cytosol. Glycerophosphodiester phosphodiesterase (Glycerophosphoinositol) (EC 3.1.4.44), encoded by (DKZ29_05365 or LLMG_RS00415_missing) or (lp_2344_missing or lp_1328_missing or DKZ29_05365 or lp_1578_missing). Rhea 16501, 16502; KEGG R01193; MetaNetX MNXR100414.